D2R18 (sirno/niche_expansion_data): Inorganic Ion Transport and Metabolism
Organism: an organism or community that the file does not name
40 reactions and 42 genes.
The model file names no subsystems; reactions are grouped by the subsystem or pathway that their identifiers have in BiGG, VMH, KEGG or MetaCyc, so a group may be only a fragment of its pathway.

reaction | equation | compartment | EC | gene rule | PMID
Calcium / sodium antiporter (1:1) | Calcium [cytosol] + Sodium [periplasm] <-> Sodium [cytosol] + Calcium [periplasm] | several | - | SEED_fig_6666666_289147_peg_3521 | -
Chloride transport out via proton antiport (2:1) (periplasm) | H+ [cytosol] + 2 Chloride [periplasm] -> 2 Chloride [cytosol] + H+ [periplasm] | several | - | - | -
Cuprous Oxidase (Cu+1) | 4 Cu+ + 4 H+ + O2 -> 4 Cu2+ + 2 H2O | periplasm | 1.16.3 | SEED_fig_6666666_289147_peg_2999 | -
Copper transport in via permease (no H+) | Cu2+ [periplasm] -> Cu2+ [cytosol] | several | - | - | -
FMNH2-dependent monooxygenase | Reduced FMN + Isethionic acid + O2 -> FMN + Glycolaldehyde + H+ + H2O + Sulfite | cytosol | 1.14.14.5 | SEED_fig_6666666_289147_peg_2069 | -
FMNH2-dependent monooxygenase (methanesulfonate) | Reduced FMN + Methanesulfonate + O2 -> Formaldehyde + FMN + H+ + H2O + Sulfite | cytosol | 1.14.14.5 | SEED_fig_6666666_289147_peg_2069 | -
FMNH2-dependent monooxygenase (ethanesulfonate) | Ethanesulfonate + Reduced FMN + O2 -> Acetaldehyde + FMN + H+ + H2O + Sulfite | cytosol | - | SEED_fig_6666666_289147_peg_2069 | -
FMNH2-dependent monooxygenase (butanesulfonate) | Butanesulfonate + Reduced FMN + O2 -> Butanal + FMN + H+ + H2O + Sulfite | cytosol | 1.14.14.5 | SEED_fig_6666666_289147_peg_2069 | -
FMNH2-dependent monooxygenase (sulfoacetate) | Reduced FMN + O2 + Sulfoacetate -> FMN + Glyoxylate + H+ + H2O + Sulfite | cytosol | - | SEED_fig_6666666_289147_peg_2069 | -
Iron transport from ferric-dicitrate via ABC system (periplasm) | ATP [cytosol] + H2O [cytosol] + Fe(III)dicitrate [periplasm] -> ADP [cytosol] + 2 Citrate [cytosol] + Fe3+ [cytosol] + H+ [cytosol] + Phosphate [cytosol] | several | - | SEED_fig_6666666_289147_peg_2131 | -
Fe-enterobactin transport via ABC system (periplasm) | ATP [cytosol] + H2O [cytosol] + Fe-enterobactin [periplasm] -> ADP [cytosol] + Fe-enterobactin [cytosol] + H+ [cytosol] + Phosphate [cytosol] | several | 3.6.3.34 | SEED_fig_6666666_289147_peg_1474 or (SEED_fig_6666666_289147_peg_1474 and SEED_fig_6666666_289147_peg_1476 and SEED_fig_6666666_289147_peg_1477 and SEED_fig_6666666_289147_peg_1478) | -
Fe-enterobactin reduction (Fe(III)-unloading) | 2 Fe-enterobactin + Reduced FMN -> 2 Enterochelin + 2 Fe2+ + FMN + 2 H+ | cytosol | - | - | -
Enterochelin Esterase | Enterochelin + 3 H2O -> 3 2,3-dihydroxybenzoylserine + 3 H+ | cytosol | 3.1.1 | - | -
Iron (Fe+2) transport out via proton antiport (periplasm) | Fe2+ [cytosol] + H+ [periplasm] -> H+ [cytosol] + Fe2+ [periplasm] | several | - | SEED_fig_6666666_289147_peg_3157 | -
Ferroxidase | 4 Fe2+ + 4 H+ + O2 -> 4 Fe3+ + 2 H2O | periplasm | 1.16.3.1 | SEED_fig_6666666_289147_peg_2999 | -
Iron (III) transport via ABC system (periplasm to cytoplasm) | ATP [cytosol] + H2O [cytosol] + Fe3+ [periplasm] -> ADP [cytosol] + Fe3+ [cytosol] + H+ [cytosol] + Phosphate [cytosol] | several | 3.6.3.30 | (SEED_fig_6666666_289147_peg_2578 and SEED_fig_6666666_289147_peg_2678) or (SEED_fig_6666666_289147_peg_2402 and SEED_fig_6666666_289147_peg_2578 and SEED_fig_6666666_289147_peg_2678) | -
Enterochelin transport (secretion periplasm) | Enterochelin [periplasm] + H+ [periplasm] -> H+ [cytosol] + Enterochelin [extracellular space] | several | - | - | -
Molybdate transport via ABC system (periplasm) | ATP [cytosol] + H2O [cytosol] + Molybdate [periplasm] -> ADP [cytosol] + H+ [cytosol] + Molybdate [cytosol] + Phosphate [cytosol] | several | 3.6.3.29 | SEED_fig_6666666_289147_peg_1010 or SEED_fig_6666666_289147_peg_3280 or (SEED_fig_6666666_289147_peg_10 and SEED_fig_6666666_289147_peg_11) or (SEED_fig_6666666_289147_peg_10 and SEED_fig_6666666_289147_peg_11 and SEED_fig_6666666_289147_peg_9) | -
Sodium proton antiporter (H:NA is 2) (periplasm) | Sodium [cytosol] + 2 H+ [periplasm] -> 2 H+ [cytosol] + Sodium [periplasm] | several | - | SEED_fig_6666666_289147_peg_1820 or SEED_fig_6666666_289147_peg_3247 | -
Sodium transport out via proton antiport (cytoplasm to periplasm) | Sodium [cytosol] + H+ [periplasm] -> H+ [cytosol] + Sodium [periplasm] | several | - | SEED_fig_6666666_289147_peg_1812 or SEED_fig_6666666_289147_peg_2232 or SEED_fig_6666666_289147_peg_2425 or SEED_fig_6666666_289147_peg_399 or SEED_fig_6666666_289147_peg_516 | -
Ammonia reversible transport (periplasm) | Ammonium [periplasm] <-> Ammonium [cytosol] | several | - | none (spontaneous) | -
O2 transport via diffusion (periplasm) | O2 [periplasm] <-> O2 [cytosol] | several | - | none (spontaneous) | -
Phosphate transport via ABC system (uptake, periplasm) | ATP [cytosol] + H2O [cytosol] + Phosphate [periplasm] -> ADP [cytosol] + H+ [cytosol] + 2 Phosphate [cytosol] | several | 3.6.3.27 | SEED_fig_6666666_289147_peg_2281 or SEED_fig_6666666_289147_peg_2284 | -
Salmochelin S4 Fe III transport via ABC system periplasm | ATP [cytosol] + H2O [cytosol] + Salmochelin-S4-Fe-III [periplasm] -> ADP [cytosol] + H+ [cytosol] + Phosphate [cytosol] + Salmochelin-S4-Fe-III [cytosol] | several | - | SEED_fig_6666666_289147_peg_1474 or (SEED_fig_6666666_289147_peg_1055 and SEED_fig_6666666_289147_peg_1064 and SEED_fig_6666666_289147_peg_1476) or (SEED_fig_6666666_289147_peg_1474 and SEED_fig_6666666_289147_peg_1476 and SEED_fig_6666666_289147_peg_1477 and SEED_fig_6666666_289147_peg_1478) | -
Salmochelin S4 Fe III reduction Fe III unloading | Reduced FMN + 2 Salmochelin-S4-Fe-III -> 2 Fe2+ + FMN + 2 H+ + 2 Salmochelin-S4 | cytosol | - | - | -
Salmochelin S4 transport secretion periplasm | H+ [periplasm] + Salmochelin-S4 [periplasm] -> H+ [cytosol] + Salmochelin-S4 [extracellular space] | several | - | - | -
Sulfate transport via ABC system (periplasm) | ATP [cytosol] + H2O [cytosol] + Sulfate [periplasm] -> ADP [cytosol] + H+ [cytosol] + Phosphate [cytosol] + Sulfate [cytosol] | several | 3.6.3.25 | SEED_fig_6666666_289147_peg_1010 or SEED_fig_6666666_289147_peg_3280 or SEED_fig_6666666_289147_peg_3696 or (SEED_fig_6666666_289147_peg_10 and SEED_fig_6666666_289147_peg_11) or (SEED_fig_6666666_289147_peg_10 and SEED_fig_6666666_289147_peg_11 and SEED_fig_6666666_289147_peg_9) | -
Thiosulfate transport via ABC system (periplasm) | ATP [cytosol] + H2O [cytosol] + Thiosulfate [periplasm] -> ADP [cytosol] + H+ [cytosol] + Phosphate [cytosol] + Thiosulfate [cytosol] | several | 3.6.3.25 | SEED_fig_6666666_289147_peg_1010 or SEED_fig_6666666_289147_peg_3280 or SEED_fig_6666666_289147_peg_3696 | -
Cadmium (Cd+2) transport out via proton antiport (periplasm) | Cadmium [cytosol] + H+ [periplasm] -> H+ [cytosol] + Cadmium [periplasm] | several | - | SEED_fig_6666666_289147_peg_3157 | -
Cadmium (+2) transport in via permease (no H+) | Cadmium [periplasm] -> Cadmium [cytosol] | several | - | - | -
Cobalt II transport via ABC system periplasm I | ATP [cytosol] + H2O [cytosol] + Co2+ [periplasm] -> ADP [cytosol] + Co2+ [cytosol] + H+ [cytosol] + Phosphate [cytosol] | several | - | SEED_fig_6666666_289147_peg_1459 | -
Cobalt (Co+2) transport out via proton antiport (periplasm) | Co2+ [cytosol] + H+ [periplasm] -> H+ [cytosol] + Co2+ [periplasm] | several | - | SEED_fig_6666666_289147_peg_3157 | -
Potassium transport in via proton symport (periplasm) | H+ [periplasm] + Potassium [periplasm] -> H+ [cytosol] + Potassium [cytosol] | several | - | SEED_fig_6666666_289147_peg_1960 or SEED_fig_6666666_289147_peg_2307 or (SEED_fig_6666666_289147_peg_1960 and SEED_fig_6666666_289147_peg_2307) | -
Potassium transport out via proton antiport (periplasm) | Potassium [cytosol] + H+ [periplasm] -> H+ [cytosol] + Potassium [periplasm] | several | - | SEED_fig_6666666_289147_peg_1245 or SEED_fig_6666666_289147_peg_1812 or SEED_fig_6666666_289147_peg_2232 or SEED_fig_6666666_289147_peg_399 | -
Manganese (Mn+2) transport out via proton antiport (periplasm) | Mn2+ [cytosol] + H+ [periplasm] -> H+ [cytosol] + Mn2+ [periplasm] | several | - | SEED_fig_6666666_289147_peg_3157 | -
Manganese Mn2 transport via ABC system periplasm | ATP [cytosol] + H2O [cytosol] + Mn2+ [periplasm] -> ADP [cytosol] + H+ [cytosol] + Mn2+ [cytosol] + Phosphate [cytosol] | several | 3.6.3.35 | (SEED_fig_6666666_289147_peg_361 and SEED_fig_6666666_289147_peg_363 and SEED_fig_6666666_289147_peg_364) or (SEED_fig_6666666_289147_peg_362 and SEED_fig_6666666_289147_peg_363 and SEED_fig_6666666_289147_peg_364) or (SEED_fig_6666666_289147_peg_361 and SEED_fig_6666666_289147_peg_362 and SEED_fig_6666666_289147_peg_363 and SEED_fig_6666666_289147_peg_364) | -
Nickle (Ni+2) transport out via proton antiport (periplasm) | Nickel [cytosol] + H+ [periplasm] -> H+ [cytosol] + Nickel [periplasm] | several | - | SEED_fig_6666666_289147_peg_3157 | -
Nickel transport via ABC system (uptake, periplasm) | ATP [cytosol] + H2O [cytosol] + Nickel [periplasm] -> ADP [cytosol] + H+ [cytosol] + Nickel [cytosol] + Phosphate [cytosol] | several | 3.6.3.24 | SEED_fig_6666666_289147_peg_1459 or SEED_fig_6666666_289147_peg_320 | -
Zinc (Zn+2) transport out via proton antiport (periplasm) | Zinc [cytosol] + H+ [periplasm] -> H+ [cytosol] + Zinc [periplasm] | several | - | SEED_fig_6666666_289147_peg_3157 | -
Zinc (Zn+2) transport via ABC system (periplasm) | ATP [cytosol] + H2O [cytosol] + Zinc [periplasm] -> ADP [cytosol] + H+ [cytosol] + Phosphate [cytosol] + Zinc [cytosol] | several | 3.6.3.5 | SEED_fig_6666666_289147_peg_2382 or SEED_fig_6666666_289147_peg_922 or (SEED_fig_6666666_289147_peg_920 and SEED_fig_6666666_289147_peg_922) or (SEED_fig_6666666_289147_peg_922 and SEED_fig_6666666_289147_peg_923) | -